One subsystem of 1033741.6 (emmamglass/ProbioticsAndWomensHealth), a genome-scale metabolic model of Microvirga massiliensis: 17 reactions and 39 genes.
The model file names no subsystems; reactions are grouped by the subsystem or pathway that their identifiers have in BiGG, VMH, KEGG or MetaCyc, so a group may be only a fragment of its pathway.
Identifiers like moc:BB934_10685 are KEGG genes, often of other species, which seem to stand in for this genome's matching genes.

- Imidazole acetaldehyde + H2O + NAD <-> 4-Imidazoleacetate + NADH + 2 H+ in the cytosol. Imidazole acetaldehyde:NAD+ oxidoreductase (EC 1.2.1.3), encoded by moc:BB934_10685 or ctt:CtCNB1_3907 or eah:FA04_26220 or pstg:E8M01_32790 or arm:ART_3676 or cyi:CBM981_1740 or mico:GDR74_08010 or bof:FQV39_23310.
- 3-Methylhistamine + H2O + O2 -> Methylimidazoleacetaldehyde + NH3 + H2O2 in the cytosol. N-Methylhistamine:Oxygen Oxidoreductase (Deaminating) (Copper-Containing) (EC 1.4.3.4), encoded by bbev:BBEV_2760 or bid:Bind_1769 or bsb:Bresu_0419.
- 4-Imidazolone-5-propanoate + H2O -> N-Formimino-L-glutamate in the cytosol. 4-imidazolone-5-propanoate amidohydrolase (EC 3.5.2.7), encoded by mico:GDR74_08800.
- H2O + N-Formimino-L-glutamate <-> NH3 + N-Formyl-L-glutamate in the cytosol. N-Formimino-L-glutamate iminohydrolase (EC 3.5.3.13), encoded by mno:Mnod_1040 or moc:BB934_02765.
- N-Formyl-L-glutamate + H2O <-> L-Glutamate + Formate in the cytosol. N-Formyl-L-glutamate amidohydrolase (EC 3.5.1.68), encoded by reu:Reut_A3358 or moc:BB934_02780 or rle:RL4092.
- imidazole acetol-phosphate + L-Glutamate <-> L-histidinol-phosphate + 2-Oxoglutarate in the cytosol. 5-Amino-2-oxopentanoate:2-oxoglutarate aminotransferase (EC 2.6.1.9), encoded by pfib:PI93_021435 or miv:C4E04_02605 or mci:Mesci_2597.
- L-Histidinol + NAD <-> NADH + H+ + L-Histidinal in the cytosol. Histidinol dehydrogenase (EC 1.1.1.23), encoded by cdf:CD630_15820 or miv:C4E04_16345.
- L-Histidinal + H2O + NAD <-> NADH + 2 H+ + L-Histidine in the cytosol. Histidinal dehydrogenase (EC 1.1.1.23), encoded by cdf:CD630_15820 or miv:C4E04_16345.
- L-Histidine + 3 S-Adenosyl-L-methionine <-> Hercynine + 3 S-Adenosyl-homocysteine + 3 H+ in the cytosol. S-adenosyl-L-methionine:L-histidine Nalpha-methyltransferase (EC 2.1.1.44), encoded by alo:CRK56189 or scl:sce7073.
- L-Histidine -> Urocanate + NH3 in the cytosol. L-Histidine Ammonia-Lyase (Urocanate-Forming) (EC 4.3.1.3), encoded by moc:BB934_02775 or cof:FOZ74_06770.
- 4-Imidazolone-5-propanoate <-> H2O + Urocanate in the cytosol. 4,5-Dihydro-4-oxo-5-imidazolepropanoate hydro-lyase (EC 4.2.1.49), encoded by chel:AL346_20090.
- ATP + PRPP -> Phosphoribosyl-ATP + PPi + H+ in the cytosol. Phosphoribosyladenosine Triphosphate:Pyrophosphate Phosphoribosyltransferase (EC 2.4.2.17), encoded by moc:BB934_06755 or mico:GDR74_05435.
- H2O + Phosphoribosyl-ATP -> Phosphoribosyl-AMP + PPi + 2 H+ in the cytosol. Phosphoribosyl-Atp Pyrophosphatase (EC 3.6.1.31), encoded by vff:VITFI_CDS0187 or moc:BB934_12715.
- H2O + Phosphoribosyl-AMP <-> phosphoribosylformiminoaicar-phosphate in the cytosol. 1-(5-phospho-D-ribosyl)-AMP 1,6-hydrolase (EC 3.5.4.19), encoded by vff:VITFI_CDS0187 or miv:C4E04_12820.
- phosphoribosylformiminoaicar-phosphate <-> phosphoribulosylformimino-AICAR-phosphate in the cytosol. 1-(5-Phosphoribosyl)-5-[(5-Phosphoribosylamino)Methylideneamino]Imidazole-4-Carboxamide Ketol-Isomerase (EC 5.3.1.16), encoded by met:M446_5787 or mico:GDR74_01255 or has:Halsa_0935.
- L-Glutamine + phosphoribulosylformimino-AICAR-phosphate -> L-Glutamate + H+ + D-erythro-imidazol-glycerol-phosphate + AICAR in the cytosol. GLUTAMIDOTRANS-RXN (EC 2.4.2.-, 4.1.3.-, 4.3.2.10), encoded by mico:GDR74_01265 or mico:GDR74_01250 or rsy:RSUY_05230.
- D-erythro-imidazol-glycerol-phosphate -> H2O + imidazole acetol-phosphate in the cytosol. D-erythro-1-(Imidazol-4-yl)glycerol 3-phosphate hydro-lyase (EC 4.2.1.19), encoded by mico:GDR74_01240.

Subsystem: Histidine metabolism